One subsystem of AGORA2 Clostridiaceae nov ERR2221146, a genome-scale metabolic model of Clostridiaceae nov ERR2221146, version 2.01: 24 reactions and 16 genes.

1. Cobinamide adenyltransferase, EC 2.5.1.17
   ATP + Cobinamide + H+ ⇌ Adenosyl cobinamide + triphosphate(5-)  (cytosol)
   Genes: ERR2221146.contigs.RAST.CDS.2473

2. Adenosyl cobinamide kinase, EC 2.7.1.156
   Adenosyl cobinamide + ATP → Adenosyl cobinamide phosphate + ADP + H+  (cytosol)
   Genes: ERR2221146.contigs.RAST.CDS.915 or ERR2221146.contigs.RAST.CDS.913

3. Adenosyl cobinamide phosphate guanyltransferase, EC 2.7.1.156
   Adenosyl cobinamide phosphate + GTP + H+ → Adenosine-GDP-cobinamide + Diphosphate  (cytosol)
   Genes: ERR2221146.contigs.RAST.CDS.913 or ERR2221146.contigs.RAST.CDS.915

4. Adenosylcobalamin 5-phosphate synthase, EC 3.1.3.73
   Adenosine-GDP-cobinamide + N1-(alpha-D-ribosyl)-5,6-dimethylbenzimidazole → Adenosylcobalamin + GMP + H+  (cytosol)
   Genes: ERR2221146.contigs.RAST.CDS.914

5. Adenosyl cobinamide kinase (GTP), EC 2.7.1.156
   Adenosyl cobinamide + GTP → Adenosyl cobinamide phosphate + GDP + H+  (cytosol)
   Genes: ERR2221146.contigs.RAST.CDS.915 or ERR2221146.contigs.RAST.CDS.913

6. precorrin-8X methylmutase, EC 5.4.1.2
   cobalt-precorrin 8 ⇌ Cobyrinate  (cytosol)
   Genes: ERR2221146.contigs.RAST.CDS.3293

7. Oxygen Independent coproporphyrinogen-III oxidase, EC 1.3.99.22
   2 S-Adenosyl-L-methionine + Coproporphyrinogen III → 2 CO2 + 2 5-Deoxyadenosine + 2 L-methionine + Protoporphyrinogen IX  (cytosol)

8. cob(I)yrinic acid a,c-diamide adenosyltransferase, EC 2.5.1.17
   ATP + Cob(I)yrinate a,c diamide + H+ → Adenosyl cobyrinate diamide + triphosphate(5-)  (cytosol)
   Genes: ERR2221146.contigs.RAST.CDS.2473

9. adenosylcobyric acid synthase (glutamine-hydrolysing), EC 6.3.5.10
   Adenosyl cobyrinate diamide + 4 ATP + 4 L-glutamine + 4 H2O → adenosyl-cobyric acid + 4 ADP + 4 L-glutamate + 4 H+ + 4 phosphate  (cytosol)
   Genes: ERR2221146.contigs.RAST.CDS.917 or ERR2221146.contigs.RAST.CDS.3305

10. adenosylcobinamide-phosphate synthase, EC 6.3.1.10
   adenosyl-cobyric acid + 1-Aminopropan-2-ol + ATP → Adenosyl cobinamide + ADP + H+ + phosphate  (cytosol)
   Genes: ERR2221146.contigs.RAST.CDS.3303

11. adenosylcobinamide-phosphate synthase, EC 6.3.1.10
   adenosyl-cobyric acid + D-1-Aminopropan-2-ol O-phosphate + ATP → Adenosyl cobinamide phosphate + ADP + H+ + phosphate  (cytosol)
   Genes: ERR2221146.contigs.RAST.CDS.3303

12. precorrin-3B C17-methyltransferase, EC 2.1.1.131
   S-Adenosyl-L-methionine + Precorrin 3B → S-Adenosyl-L-homocysteine + 3 H+ + Precorrin 4  (cytosol)
   Genes: ERR2221146.contigs.RAST.CDS.3301

13. S adenosyl L methionine precorrin 1 C methyltransferase
   S-Adenosyl-L-methionine + Precorrin 1 ⇌ S-Adenosyl-L-homocysteine + dihydrosirohydrochlorin  (cytosol)
   Genes: ERR2221146.contigs.RAST.CDS.3325

14. S adenosyl L methionine uroporphyrinogen III C methyltransferase
   S-Adenosyl-L-methionine + Uroporphyrinogen III ⇌ S-Adenosyl-L-homocysteine + H+ + Precorrin 1  (cytosol)
   Genes: ERR2221146.contigs.RAST.CDS.3325

15. precorrin-2 C20-methyltransferase, EC 2.1.1.130
   S-Adenosyl-L-methionine + dihydrosirohydrochlorin → S-Adenosyl-L-homocysteine + H+ + Precorrin 3 A  (cytosol)
   Genes: ERR2221146.contigs.RAST.CDS.3298

16. precorrin-4 C11-methyltransferase, EC 2.1.1.133
   S-Adenosyl-L-methionine + Precorrin 4 → S-Adenosyl-L-homocysteine + H+ + Precorrin 5  (cytosol)
   Genes: ERR2221146.contigs.RAST.CDS.3299

17. precorrin-8X methylmutase, EC 5.4.1.2
   H+ + Precorrin 8 → Hydrogenobyrinate  (cytosol)
   Genes: ERR2221146.contigs.RAST.CDS.3293

18. alpha-ribazole 5-phosphate phosphatase, EC 3.1.3.-
   N1-(5-Phospho-alpha-D-ribosyl)-5,6-dimethylbenzimidazole + H2O → phosphate + N1-(alpha-D-ribosyl)-5,6-dimethylbenzimidazole  (cytosol)
   Genes: ERR2221146.contigs.RAST.CDS.916

19. sirohydrochlorin cobaltochelatase, irreversible, EC 4.99.1.3
   Co2+ + sirohydrochlorin → cobalt-precorrin 2 + H+  (cytosol)
   Genes: ERR2221146.contigs.RAST.CDS.3291

20. precorrin-2 C20-methyltransferase, EC 2.1.1.130
   S-Adenosyl-L-methionine + cobalt-precorrin 2 → S-Adenosyl-L-homocysteine + cobalt-precorrin 3 + H+  (cytosol)
   Genes: ERR2221146.contigs.RAST.CDS.3298

21. precorrin-3B C17-methyltransferase, EC 2.1.1.131
   S-Adenosyl-L-methionine + cobalt-precorrin 3 → S-Adenosyl-L-homocysteine + cobalt-precorrin 4  (cytosol)
   Genes: ERR2221146.contigs.RAST.CDS.3301

22. precorrin-4 C11-methyltransferase, EC 2.1.1.133
   S-Adenosyl-L-methionine + cobalt-precorrin 4 → S-Adenosyl-L-homocysteine + cobalt-precorrin 5 + H+  (cytosol)
   Genes: ERR2221146.contigs.RAST.CDS.3299

23. sirohydrochlorin ferrochelatase, EC 2.1.1.107, 1.3.1.76, 4.99.1.4
   Fe2+ + sirohydrochlorin → 3 H+ + Siroheme  (cytosol)
   Genes: ERR2221146.contigs.RAST.CDS.3323 or ERR2221146.contigs.RAST.CDS.3291

24. threonine-phosphate decarboxylase, EC 4.1.1.81
   H+ + L-Threonine O-3-phosphate → D-1-Aminopropan-2-ol O-phosphate + CO2  (cytosol)
   Genes: ERR2221146.contigs.RAST.CDS.3304

Genes: ERR2221146.contigs.RAST.CDS.913, ERR2221146.contigs.RAST.CDS.915, ERR2221146.contigs.RAST.CDS.3303, ERR2221146.contigs.RAST.CDS.917, ERR2221146.contigs.RAST.CDS.3305, ERR2221146.contigs.RAST.CDS.914, ERR2221146.contigs.RAST.CDS.2473, ERR2221146.contigs.RAST.CDS.3298, ERR2221146.contigs.RAST.CDS.3301, ERR2221146.contigs.RAST.CDS.3299, ERR2221146.contigs.RAST.CDS.3293, ERR2221146.contigs.RAST.CDS.3325, ERR2221146.contigs.RAST.CDS.916, ERR2221146.contigs.RAST.CDS.3291, ERR2221146.contigs.RAST.CDS.3323, ERR2221146.contigs.RAST.CDS.3304

Subsystem: Vitamin B12 metabolism